Geraniol degradation in Limosilactobacillus reuteri
Subsystem of Lactobacillus reuteri strain 609i (Tjmoutinho/Lactobacillus), a genome-scale metabolic model of Limosilactobacillus reuteri. It holds 4 reactions and 2 genes.
The model file names no subsystems; reactions are grouped by the subsystem or pathway that their identifiers have in BiGG, VMH, KEGG or MetaCyc, so a group may be only a fragment of its pathway.

1. rxn07875, EC 1.2.1.-, 1.2.1.86
   H2O + NAD + Geranial <-> NADH + 2 H+ + Geranic acid  (cytosol)
   Genes: 1598_._316_._peg_._1462

2. rxn07876, EC 1.2.1.-
   H2O + NAD + (R)-(+)-Citronellal <-> NADH + 2 H+ + Citronellate  (cytosol)
   Genes: 1598_._316_._peg_._1462

3. rxn07885, EC 1.2.1.-
   H2O + NAD + (S)-(-)-Citronellal <-> NADH + 2 H+ + Citronellate  (cytosol)
   Genes: 1598_._316_._peg_._1462

4. 3-hydroxy-5-methylhex-4-enoyl-CoA:NAD+ oxidoreductase, EC 1.1.1.35
   NAD + 3-Hydroxy-5-methylhex-4-enoyl-CoA <-> NADH + H+ + 5-Methyl-3-oxo-4-hexenoyl-CoA  (cytosol)
   Genes: 1598_._316_._peg_._1154